Butanoate metabolism in an organism or community that the file does not name
Subsystem of NP_bin_42_pep (JianfengLiu1/Biohydrogen_GEMs_iMeta), a genome-scale metabolic model of an organism or community that the file does not name. It holds 8 reactions and 4 genes.
The model file names no subsystems; reactions are grouped by the subsystem or pathway that their identifiers have in BiGG, VMH, KEGG or MetaCyc, so a group may be only a fragment of its pathway.

- Acetaldehyde + Acetyl-CoA + H+ + Nicotinamide adenine dinucleotide - reduced <-> S-acetoin + Coenzyme A + Nicotinamide adenine dinucleotide in the cytosol. AAAN, encoded by NP_bin_42_GM001845.
- Butanol + Nicotinamide adenine dinucleotide phosphate -> Butanal + H+ + Nicotinamide adenine dinucleotide phosphate - reduced in the cytosol. Alcohol dehydrogenase (butanol) NADP depnedent (EC 1.1.1.-, 1.1.1.1, 1.1.1.188, 1.1.1.2, 1.1.1.21), no gene assigned.
- (R)-3-Hydroxybutanoate + Nicotinamide adenine dinucleotide <-> Acetoacetate + H+ + Nicotinamide adenine dinucleotide - reduced in the cytosol. 3-HYDROXYBUTYRATE-DEHYDROGENASE-RXN (EC 1.1.1.30), encoded by NP_bin_42_GM000787 or NP_bin_42_GM001877.
- CO2 + H2O <-> H+ + Bicarbonate in the cytosol. HCO3 equilibration reaction (EC 4.2.1.1), spontaneous (no gene).
- R Acetoin + Nicotinamide adenine dinucleotide -> Diacetyl + H+ + Nicotinamide adenine dinucleotide - reduced in the cytosol. Acetoin dehydrogenase (EC 1.1.1.303), encoded by NP_bin_42_GM000787.
- Diacetyl + Nicotinamide adenine dinucleotide - reduced + H+ -> R Acetoin + Nicotinamide adenine dinucleotide in the cytosol. ACTD_1, encoded by NP_bin_42_GM002504.
- R Acetoin + Nicotinamide adenine dinucleotide phosphate -> Diacetyl + H+ + Nicotinamide adenine dinucleotide phosphate - reduced in the cytosol. Acetoin dehydrogenase, encoded by NP_bin_42_GM000787.
- Diacetyl + Nicotinamide adenine dinucleotide - reduced + H+ -> S-acetoin + Nicotinamide adenine dinucleotide in the cytosol. SAOR, encoded by NP_bin_42_GM002504.